Selenocompound metabolism - Brucella abortus S19
KEGG pathway bmc00450
Organism: Brucella abortus S19 (Prokaryotes > Bacteria > Alphaproteobacteria > Brucella)
Projected from a reference pathway through KEGG orthologs, so not all of it need apply to this organism.
Class: Metabolism > Metabolism of other amino acids

## Reactions
- L-Selenocysteine => L-Alanine + Hydrogen selenide. L-Selenocysteine + Reduced acceptor <=> Hydrogen selenide + L-Alanine + Acceptor (R03599, EC 4.4.1.16). Catalysed by cysteine desulfurase / selenocysteine lyase: BAbS19_I08900.
- Selenate => Adenylyl selenate. ATP + Selenate <=> Diphosphate + Adenylyl selenate (R04929, EC 2.7.7.4). Catalysed by bifunctional enzyme CysN/CysC: BAbS19_I01830; sulfate adenylyltransferase subunit 2: BAbS19_I01820.
- L-Selenocystathionine => Selenohomocysteine. L-Selenocystathionine + H2O <=> Selenohomocysteine + Ammonia + Pyruvate (R04941, EC 4.4.1.13). Catalysed by cysteine-S-conjugate beta-lyase: BAbS19_I07110.
- Selenohomocysteine => L-Selenomethionine. Selenohomocysteine + 5-Methyltetrahydropteroyltri-L-glutamate <=> L-Selenomethionine + Tetrahydropteroyltri-L-glutamate (R09365, EC 2.1.1.13). Catalysed by 5-methyltetrahydrofolate--homocysteine methyltransferase: BAbS19_I01790.
- L-Selenomethionine => Methaneselenol. L-Selenomethionine + H2O <=> Methaneselenol + Ammonia + 2-Oxobutanoate (R04770, EC 4.4.1.11). Catalysed by methionine-gamma-lyase: BAbS19_I18440.
- L-Selenomethionine => Selenomethionyl-tRNA(Met). ATP + L-Selenomethionine + tRNA(Met) <=> AMP + Diphosphate + Selenomethionyl-tRNA(Met) (R04773, EC 6.1.1.10). Catalysed by methionyl-tRNA synthetase: BAbS19_I09400.
- Selenite => Hydrogen selenide. Hydrogen selenide + 3 NADP+ + 3 H2O <=> Selenite + 3 NADPH + 5 H+ (R03596, EC 1.8.1.9). Catalysed by thioredoxin reductase (NADPH): BAbS19_I14150.
- Methylselenic acid => Methaneselenol. 2 NADPH + 2 H+ + Methylselenic acid <=> 2 NADP+ + 2 H2O + Methaneselenol (R09372, EC 1.8.1.9). Catalysed by thioredoxin reductase (NADPH): BAbS19_I14150.
